Rhodopseudomonas palustris CGA009 (jmcamza/biotech-strains-gems): Lipopolysaccharide Biosynthesis / Recycling
Organism: Rhodopseudomonas palustris CGA009
29 reactions and 20 genes.
The model file names no subsystems; reactions are grouped by the subsystem or pathway that their identifiers have in BiGG, VMH, KEGG or MetaCyc, so a group may be only a fragment of its pathway.

- D-Arabinose 5-phosphate + H2O + Phosphoenolpyruvate -> 3-Deoxy-D-manno-octulosonate 8-phosphate + Phosphate in the cytosol. 3-deoxy -D-manno-octulosonic -acid 8-phosphate synthase (EC 2.5.1.55), encoded by kdsA [WP_011158428_1].
- H2O + 3-Deoxy-D-manno-octulosonate 8-phosphate -> 3-Deoxy-D-manno-2-octulosonate + Phosphate in the cytosol. 3-deoxy-manno-octulosonate-8-phosphatase (EC 3.1.3.45), no gene assigned.
- CTP + 3-Deoxy-D-manno-2-octulosonate -> CMP-3-deoxy-D-manno-octulosonate + Diphosphate in the cytosol. 3-deoxy-manno-octulosonate cytidylyltransferase (EC 2.7.7.38), encoded by I8G32_RS19025 [WP_011159233_1].
- CMP-3-deoxy-D-manno-octulosonate + 2,3,2'3'-Tetrakis(beta-hydroxymyristoyl)-D-glucosaminyl-1,6-beta-D-glucosamine 1,4'-bisphosphate -> CMP + H+ + KDO-lipid IV(A) in the cytosol. 3-deoxy-D-manno-octulosonic acid transferase (EC 2.4.99.12), encoded by I8G32_RS05905 [WP_011156722_1].
- CMP-3-deoxy-D-manno-octulosonate + KDO-lipid IV(A) -> CMP + H+ + KDO(2)-lipid IV(A) in the cytosol. 3-deoxy-D-manno-octulosonic acid transferase (EC 2.4.99.13), encoded by I8G32_RS05905 [WP_011156722_1].
- Dodecanoyl-ACP (n-C12:0ACP) + KDO(2)-lipid IV(A) -> Acyl carrier protein + KDO(2)-lipid IV(A) with laurate in the cytosol. Endotoxin Synthesis (lauroyl transferase) (EC 2.3.1.241), no gene assigned.
- (R)-3-Hydroxytetradecanoyl-[acyl-carrier protein] + UDP-N-acetyl-D-glucosamine <-> Acyl carrier protein + UDP-3-O-(3-hydroxytetradecanoyl)-N-acetylglucosamine in the cytosol. UDP-N-acetylglucosamine acyltransferase (EC 2.3.1.129), encoded by lpxA [WP_011158460_1] or (I8G32_RS15795 [WP_002716125_1] and lpxA [WP_011158460_1]).
- H2O + UDP-3-O-(3-hydroxytetradecanoyl)-N-acetylglucosamine -> Acetate + UDP-3-O-(3-hydroxytetradecanoyl)-D-glucosamine in the cytosol. UDP-3-O-acetylglucosamine deacetylase (EC 3.5.1.108), encoded by lpxC [WP_042441205_1].
- (R)-3-Hydroxytetradecanoyl-[acyl-carrier protein] + UDP-3-O-(3-hydroxytetradecanoyl)-D-glucosamine -> Acyl carrier protein + H+ + UDP-2,3-bis(3-hydroxytetradecanoyl)glucosamine in the cytosol. UDP-3-O-(3-hydroxymyristoyl)glucosamine acyltransferase (EC 2.3.1.191), encoded by lpxD [WP_011158462_1].
- 2,3-Bis(3-hydroxytetradecanoyl)-beta-D-glucosaminyl 1-phosphate + UDP-2,3-bis(3-hydroxytetradecanoyl)glucosamine -> H+ + Lipid A Disaccharide + UDP in the cytosol. Lipid A disaccaride synthase (EC 2.4.1.182), encoded by lpxB [WP_011158458_1].
- ATP + Lipid A Disaccharide -> ADP + H+ + 2,3,2'3'-Tetrakis(beta-hydroxymyristoyl)-D-glucosaminyl-1,6-beta-D-glucosamine 1,4'-bisphosphate in the cytosol. Tetraacyldisaccharide 4'kinase (EC 2.7.1.130), encoded by lpxK [WP_011156723_1].
- H2O + UDP-2,3-bis(3-hydroxytetradecanoyl)glucosamine -> 2 H+ + 2,3-Bis(3-hydroxytetradecanoyl)-beta-D-glucosaminyl 1-phosphate + UMP in the cytosol. UDP-sugar hydrolase (EC 3.6.1.54), encoded by I8G32_RS20445 [WP_011159505_1].
- KDO(2)-lipid IV(A) with laurate + Myristoyl-ACP (n-C14:0ACP) -> Acyl carrier protein + KDO(2)-lipid (A) in the cytosol. Endotoxin Synthesis (myristoyl transferase) (EC 2.3.1.243), no gene assigned.
- ADP-L-glycero-D-manno-heptose + KDO(2)-lipid (A) -> ADP + H+ + Heptosyl-kdo2-lipidA in the cytosol. Heptosyltransferase I (LPS core synthesis) (EC 2.4), encoded by waaC [WP_011159525_1].
- ADP-L-glycero-D-manno-heptose + Heptosyl-kdo2-lipidA -> ADP + H+ + Heptosyl-heptosyl-kdo2-lipidA in the cytosol. Heptosyltransferase II (LPS core synthesis) (EC 2), encoded by waaF [WP_042441254_1].
- Heptosyl-heptosyl-kdo2-lipidA + UDPglucose -> H+ + UDP + Glucosyl-heptosyl-heptosyl-kdo2-lipidA in the cytosol. Glucosyltransferase (LPS core synthesis) (glucosyl-(1->4Hep1)-heptosyl-(1->3)-heptosyl-(1->5)-kdo2-lipidA), no gene assigned.
- ADP-L-glycero-D-manno-heptose + Glucosyl-heptosyl-heptosyl-kdo2-lipidA -> ADP + H+ + Heptosyl-glucosyl-heptosyl-heptosyl-kdo2-lipidA in the cytosol. Heptosyltransferase (LPS core synthesis) (heptosyl-(1->3Hep2)-glucosyl-(1->4Hep1)-heptosyl-(1->3)-heptosyl-(1->5)-kdo2-lipidA), no gene assigned.
- ATP [cytosol] + H2O [cytosol] + Heptosyl-glucosyl-heptosyl-heptosyl-kdo2-lipidA [cytosol] -> ADP [cytosol] + H+ [cytosol] + Phosphate [cytosol] + Heptosyl-glucosyl-heptosyl-heptosyl-kdo2-lipidA [periplasm]. Geobacter metallireucens modelified lipid A transport via ABC system (periplasm), encoded by I8G32_RS20565 [WP_011159527_1].
- Undecaprenyl phosphate-4-amino-4-deoxy-L-arabinose + Heptosyl-glucosyl-heptosyl-heptosyl-kdo2-lipidA -> Undecaprenyl phosphate + 4-Amino-4-deoxy-L-arabinose modified core oligosaccharide lipid A (G. metallireducens, variant 1) in the periplasm. 4-amino-4-deoxy-L-arabinotransferase (LPS lipid A modification, periplasmic face of membrane)), encoded by I8G32_RS13120 [WP_011158105_1].
- ATP [cytosol] + H2O [cytosol] + 4-Amino-4-deoxy-L-arabinose modified core oligosaccharide lipid A (G. metallireducens, variant 1) [periplasm] -> ADP [cytosol] + H+ [cytosol] + Phosphate [cytosol] + 4-Amino-4-deoxy-L-arabinose modified core oligosaccharide lipid A (G. metallireducens, variant 1) [extracellular space]. G. metallireducens core lipid A transport via ABC system (periplasm to extracellular), no gene assigned.
- Undecaprenyl phosphate [periplasm] -> Undecaprenyl phosphate [cytosol]. Undecaprenyl phosphate transport (cytoplasm to periplasm), no gene assigned.
- Sedoheptulose 7-phosphate -> D-Glycero-D-manno-heptose 7-phosphate in the cytosol. Sedoheptulose 7-phosphate isomerase (EC 5.3.1.28), encoded by I8G32_RS20240 [WP_011159463_1] or I8G32_RS20545 [WP_011159523_1].
- ATP + D-Glycero-D-manno-heptose 7-phosphate -> ADP + D-Glycero-D-manno-heptose 1,7-bisphosphate + H+ in the cytosol. D-glycero-D-manno-heptose 7-phosphate kinase, encoded by rfaE1 [WP_011159520_1].
- D-Glycero-D-manno-heptose 1,7-bisphosphate + H2O -> D-Glycero-D-manno-heptose 1-phosphate + Phosphate in the cytosol. D-glycero-D-manno-heptose 1,7-bisphosphate phosphatase, encoded by I8G32_RS20550 [WP_011159524_1].
- ATP + D-Glycero-D-manno-heptose 1-phosphate + H+ -> ADP-D-glycero-D-manno-heptose + Diphosphate in the cytosol. D-glycero-D-manno-hepose 1-phosphate adenyltransferase (EC 2.7.7.70), encoded by rfaE1 [WP_011159520_1].
- ADP-D-glycero-D-manno-heptose -> ADP-L-glycero-D-manno-heptose in the cytosol. ADP-D-glycero-D-manno-heptose epimerase (EC 5.1.3.20), encoded by rfaD [WP_011159521_1].
- NAD+ + UDP-D-glucuronate -> CO2 + NADH + UDP-4-keto-pyranose in the cytosol. UDP-glucuronate C-4'' decarboxylase (EC 1.1.1.305), no gene assigned.
- L-Glutamate + UDP-4-keto-pyranose <-> 2-Oxoglutarate + Uridine 5''-diphospho-{beta}-4-deoxy-4-amino-L-arabinose in the cytosol. UDP-4''-ketopentose:UDP-4-amino-4-deoxy-L-arabinose aminotransferase (EC 2.6.1.87), encoded by I8G32_RS17210 [WP_011158892_1].
- Undecaprenyl phosphate-4-amino-4-deoxy-L-arabinose [cytosol] -> Undecaprenyl phosphate-4-amino-4-deoxy-L-arabinose [periplasm]. Transport (cytoplasm to periplasm), no gene assigned.